One subsystem of Lactobacillus johnsonii strain UBA1156 (Tjmoutinho/Lactobacillus), a genome-scale metabolic model of Lactobacillus johnsonii: 8 reactions and 7 genes.
The model file names no subsystems; reactions are grouped by the subsystem or pathway that their identifiers have in BiGG, VMH, KEGG or MetaCyc, so a group may be only a fragment of its pathway.

reaction | equation | compartment | EC | gene rule | PMID
Succinate-semialdehyde:NADP+ oxidoreductase | H2O + NADP + 4-Oxobutanoate → NADPH + Succinate + 2 H+ | cytosol | 1.2.1.16, 1.2.1.79 | 33959_._342_._peg_._1408 | -
N-Acetyl-L-aspartate amidohydrolase | H2O + N-Acetyl-L-aspartate ⇌ Acetate + L-Aspartate | cytosol | 3.5.1.15 | 33959_._342_._peg_._516 | -
L-aspartate:L-glutamine amido-ligase (AMP-forming) | H2O + ATP + L-Aspartate + L-Glutamine → PPi + AMP + L-Glutamate + 2 H+ + L-Asparagine | cytosol | 6.3.5.4 | 33959_._342_._peg_._72 | -
L-Glutamate:ammonia ligase (ADP-forming) | ATP + NH3 + L-Glutamate → ADP + Phosphate + L-Glutamine + H+ | cytosol | 6.3.1.2 | 33959_._342_._peg_._214 | -
L-Glutamine amidohydrolase | H2O + L-Glutamine → NH3 + L-Glutamate | cytosol | 3.5.1.2, 3.5.1.38, 6.3.5.4 | 33959_._342_._peg_._494 | -
L-Aspartate:ammonia ligase (AMP-forming) | ATP + NH3 + L-Aspartate → PPi + AMP + 2 H+ + L-Asparagine | cytosol | 6.3.1.1, 6.3.5.4 | 33959_._342_._peg_._1590 | -
Succinate-semialdehyde:NAD+ oxidoreductase | H2O + NAD + 4-Oxobutanoate → NADH + Succinate + 2 H+ | cytosol | 1.2.1.16, 1.2.1.24 | 33959_._342_._peg_._1408 | -
Carbon-dioxide:ammonia ligase (ADP-forming,carbamate-phosphorylating) | H2O + 2 ATP + CO2 + NH3 ⇌ 2 ADP + Phosphate + 3 H+ + Carbamoylphosphate | cytosol | 6.3.4.16, 6.3.4.16- | 33959_._342_._peg_._167 | -

Genes: 33959_._342_._peg_._1408, 33959_._342_._peg_._72, 33959_._342_._peg_._516, 33959_._342_._peg_._1590, 33959_._342_._peg_._214, 33959_._342_._peg_._167, 33959_._342_._peg_._494

Subsystem: Alanine, aspartate and glutamate metabolism